iCN718 strain model 470.1866: Fatty acid metabolism
Organism: Acinetobacter baumannii strain 470.1866
9 reactions and 15 genes.

- Dodecanoyl-ACP + FADH2 + O2 <=> Acyl carrier protein + Beta hydroxy dodecanoic acid + FAD in the cytosol. TAM2, encoded by ABAYE2014.
- Dodecanoyl-ACP + O2 + Rubredoxin reduced <=> Acyl carrier protein + Beta hydroxy dodecanoic acid + Rubredoxin oxidized in the cytosol. TAM1, encoded by ABAYE2014.
- O2 + Rubredoxin reduced + Tetradecanoyl-ACP <=> Acyl carrier protein + Beta hydroxy tetradecanoic acid + Rubredoxin oxidized in the cytosol. TAM3, encoded by ABAYE2014.
- FADH2 + O2 + Tetradecanoyl-ACP <=> Acyl carrier protein + Beta hydroxy tetradecanoic acid + FAD in the cytosol. TAM4, encoded by ABAYE2014.
- NADH + 2 Rubredoxin oxidized <=> H+ + NAD+ + 2 Rubredoxin reduced in the cytosol. Rubredoxin oxidoreductase, encoded by (ABAYE1067 or ABAYE2799) or ABAYE2843.
- Alkane + O2 + Rubredoxin reduced <=> Primary alcohol + Rubredoxin oxidized in the cytosol. TAM5, encoded by ABAYE2014.
- NAD+ + Primary alcohol <=> Aldehyde + NADH in the cytosol. ALCDHYD, encoded by ABAYE0763 or ABAYE1463 or ABAYE1522 or ABAYE1861 or p2ABAYE0004 or p3ABAYE0020 or p3ABAYE0024.
- Aldehyde + NAD+ <=> 0.041 Beta hydroxy dodecanoic acid + 0.015 Decanoic acid + 0.048 Dodecanoic acid + 0.017 Heptadecanoic acid + 0.016 Heptadecenoic acid + 0.281 Hexadecanoic acid + 0.192 Hexadecenoic acid + NADH + 0.008 Octadecanoic acid + 0.375 Octadecenoic acid + 0.003 Pentadecanoic acid + 0.003 Tetradecanoic acid in the cytosol. ALDDHYD, encoded by ABAYE1028 or ABAYE1460 or ABAYE2333 or ABAYE2837.
- NADPH + Rubredoxin oxidized <=> H+ + NADP+ + Rubredoxin reduced in the cytosol. FDR, encoded by ABAYE2843.